Pathway: Bacterial invasion of epithelial cells - Listeria monocytogenes SLCC2376 (serotype 4c)
KEGG pathway lmon05100
Organism: Listeria monocytogenes SLCC2376 (serotype 4c) (Prokaryotes > Bacteria > Bacilli > Listeria)
The steps and any description are KEGG's general ones. This genome's genes are matched to them by orthology.
Class: Human Diseases > Infectious disease: bacterial

Many pathogenic bacteria can invade phagocytic and non-phagocytic cells and colonize them intracellularly, then become disseminated to other cells. Invasive bacteria induce their own uptake by non-phagocytic host cells (e.g. epithelial cells) using two mechanisms referred to as zipper model and trigger model. Listeria, Staphylococcus, Streptococcus, and Yersinia are examples of bacteria that enter using the zipper model. These bacteria express proteins on their surfaces that interact with cellular receptors, initiating signalling cascades that result in close apposition of the cellular membrane around the entering bacteria. Shigella and Salmonella are the examples of bacteria entering cells using the trigger model. These bacteria use type III secretion systems to inject protein effectors that interact with the actin cytoskeleton.

## Genes
- inlA (LMOSLCC2376_0432): internalin A (LPXTG motif) [K13730]
- inlD (LMOSLCC2376_0234): internalin D (LPXTG motif) [K13730]
- LMOSLCC2376_0334: leucine-rich repeat domain protein (LPXTG motif) [K13730]
- LMOSLCC2376_2474: leucine-rich repeat domain protein (LPXTG motif) [K13730]
- inlB (LMOSLCC2376_0433): internalin B [K13731]
- ami (LMOSLCC2376_2451): N-acetylmuramoyl-L-alanine amidase, family 2/autolysin (GW motif) [K13731]
